Reactions with no subsystem in Saccharomyces cerevisiae S288C (part 68 of 128)
Subsystem of modelSCE_SOD (edkerk/pcSecYeastSpecies), a genome-scale metabolic model of Saccharomyces cerevisiae S288C. It holds 21258 reactions and 874 genes.

- YKR089C_folding -> r_3320_complex in the cytoplasm. r_3320_complex_formation, no gene assigned.
- YKR089C_folding -> r_3321_complex in the cytoplasm. r_3321_complex_formation, no gene assigned.
- YKR089C_folding -> r_3322_complex in the cytoplasm. r_3322_complex_formation, no gene assigned.
- YKR089C_folding -> r_3323_complex in the cytoplasm. r_3323_complex_formation, no gene assigned.
- YKR089C_folding -> r_3324_complex in the cytoplasm. r_3324_complex_formation, no gene assigned.
- YKR089C_folding -> r_3325_complex in the cytoplasm. r_3325_complex_formation, no gene assigned.
- YKR089C_folding -> r_3326_complex in the cytoplasm. r_3326_complex_formation, no gene assigned.
- YKR089C_folding -> r_3327_complex in the cytoplasm. r_3327_complex_formation, no gene assigned.
- YKR089C_folding -> r_3328_complex in the cytoplasm. r_3328_complex_formation, no gene assigned.
- YKR089C_folding -> r_3329_complex in the cytoplasm. r_3329_complex_formation, no gene assigned.
- YKR089C_folding -> r_3330_complex in the cytoplasm. r_3330_complex_formation, no gene assigned.
- YKR089C_folding -> r_3331_complex in the cytoplasm. r_3331_complex_formation, no gene assigned.
- YDR072C_folding -> r_3348_complex in the cytoplasm. r_3348_complex_formation, no gene assigned.
- YDR072C_folding -> r_3349_complex in the cytoplasm. r_3349_complex_formation, no gene assigned.
- YDR072C_folding -> r_3350_complex in the cytoplasm. r_3350_complex_formation, no gene assigned.
- YDR072C_folding -> r_3351_complex in the cytoplasm. r_3351_complex_formation, no gene assigned.
- YDR072C_folding -> r_3352_complex in the cytoplasm. r_3352_complex_formation, no gene assigned.
- YDR072C_folding -> r_3353_complex in the cytoplasm. r_3353_complex_formation, no gene assigned.
- YDR072C_folding -> r_3354_complex in the cytoplasm. r_3354_complex_formation, no gene assigned.
- YDR072C_folding -> r_3355_complex in the cytoplasm. r_3355_complex_formation, no gene assigned.
- YDR072C_folding -> r_3356_complex in the cytoplasm. r_3356_complex_formation, no gene assigned.
- YDR072C_folding -> r_3357_complex in the cytoplasm. r_3357_complex_formation, no gene assigned.
- YDR072C_folding -> r_3358_complex in the cytoplasm. r_3358_complex_formation, no gene assigned.
- YDR072C_folding -> r_3359_complex in the cytoplasm. r_3359_complex_formation, no gene assigned.
- YDR072C_folding -> r_3360_complex in the cytoplasm. r_3360_complex_formation, no gene assigned.
- YDR072C_folding -> r_3361_complex in the cytoplasm. r_3361_complex_formation, no gene assigned.
- YDR072C_folding -> r_3362_complex in the cytoplasm. r_3362_complex_formation, no gene assigned.
- YDR072C_folding -> r_3363_complex in the cytoplasm. r_3363_complex_formation, no gene assigned.
- YDR072C_folding -> r_3364_complex in the cytoplasm. r_3364_complex_formation, no gene assigned.
- YDR072C_folding -> r_3365_complex in the cytoplasm. r_3365_complex_formation, no gene assigned.
- YDR072C_folding -> r_3366_complex in the cytoplasm. r_3366_complex_formation, no gene assigned.
- YDR072C_folding -> r_3367_complex in the cytoplasm. r_3367_complex_formation, no gene assigned.
- YDR072C_folding -> r_3368_complex in the cytoplasm. r_3368_complex_formation, no gene assigned.
- YDR072C_folding -> r_3369_complex in the cytoplasm. r_3369_complex_formation, no gene assigned.
- YDR072C_folding -> r_3370_complex in the cytoplasm. r_3370_complex_formation, no gene assigned.
- YDR072C_folding -> r_3371_complex in the cytoplasm. r_3371_complex_formation, no gene assigned.
- YDR072C_folding -> r_3372_complex in the cytoplasm. r_3372_complex_formation, no gene assigned.
- YDR072C_folding -> r_3373_complex in the cytoplasm. r_3373_complex_formation, no gene assigned.
- YDR072C_folding -> r_3374_complex in the cytoplasm. r_3374_complex_formation, no gene assigned.
- YDR072C_folding -> r_3375_complex in the cytoplasm. r_3375_complex_formation, no gene assigned.
- YDR072C_folding -> r_3376_complex in the cytoplasm. r_3376_complex_formation, no gene assigned.
- YDR072C_folding -> r_3377_complex in the cytoplasm. r_3377_complex_formation, no gene assigned.
- YDR072C_folding -> r_3378_complex in the cytoplasm. r_3378_complex_formation, no gene assigned.
- YDR072C_folding -> r_3379_complex in the cytoplasm. r_3379_complex_formation, no gene assigned.
- YDR072C_folding -> r_3380_complex in the cytoplasm. r_3380_complex_formation, no gene assigned.
- YDR072C_folding -> r_3381_complex in the cytoplasm. r_3381_complex_formation, no gene assigned.
- YDR072C_folding -> r_3382_complex in the cytoplasm. r_3382_complex_formation, no gene assigned.
- YDR072C_folding -> r_3383_complex in the cytoplasm. r_3383_complex_formation, no gene assigned.
- YDR072C_folding -> r_3384_complex in the cytoplasm. r_3384_complex_formation, no gene assigned.
- YDR072C_folding -> r_3385_complex in the cytoplasm. r_3385_complex_formation, no gene assigned.
- YDR072C_folding -> r_3386_complex in the cytoplasm. r_3386_complex_formation, no gene assigned.
- YDR072C_folding -> r_3387_complex in the cytoplasm. r_3387_complex_formation, no gene assigned.
- YDR072C_folding -> r_3388_complex in the cytoplasm. r_3388_complex_formation, no gene assigned.
- YDR072C_folding -> r_3389_complex in the cytoplasm. r_3389_complex_formation, no gene assigned.
- YDR072C_folding -> r_3390_complex in the cytoplasm. r_3390_complex_formation, no gene assigned.
- YDR072C_folding -> r_3391_complex in the cytoplasm. r_3391_complex_formation, no gene assigned.
- YDR072C_folding -> r_3392_complex in the cytoplasm. r_3392_complex_formation, no gene assigned.
- YDR072C_folding -> r_3393_complex in the cytoplasm. r_3393_complex_formation, no gene assigned.
- YDR072C_folding -> r_3394_complex in the cytoplasm. r_3394_complex_formation, no gene assigned.
- YDR072C_folding -> r_3395_complex in the cytoplasm. r_3395_complex_formation, no gene assigned.
- YDR072C_folding -> r_3396_complex in the cytoplasm. r_3396_complex_formation, no gene assigned.
- YDR072C_folding -> r_3397_complex in the cytoplasm. r_3397_complex_formation, no gene assigned.
- YDR072C_folding -> r_3398_complex in the cytoplasm. r_3398_complex_formation, no gene assigned.
- YDR072C_folding -> r_3399_complex in the cytoplasm. r_3399_complex_formation, no gene assigned.
- YDR072C_folding -> r_3400_complex in the cytoplasm. r_3400_complex_formation, no gene assigned.
- YDR072C_folding -> r_3401_complex in the cytoplasm. r_3401_complex_formation, no gene assigned.
- YDR072C_folding -> r_3402_complex in the cytoplasm. r_3402_complex_formation, no gene assigned.
- YDR072C_folding -> r_3403_complex in the cytoplasm. r_3403_complex_formation, no gene assigned.
- YDR072C_folding -> r_3404_complex in the cytoplasm. r_3404_complex_formation, no gene assigned.
- YDR072C_folding -> r_3405_complex in the cytoplasm. r_3405_complex_formation, no gene assigned.
- YDR072C_folding -> r_3406_complex in the cytoplasm. r_3406_complex_formation, no gene assigned.
- YDR072C_folding -> r_3407_complex in the cytoplasm. r_3407_complex_formation, no gene assigned.
- YDR072C_folding -> r_3408_complex in the cytoplasm. r_3408_complex_formation, no gene assigned.
- YDR072C_folding -> r_3409_complex in the cytoplasm. r_3409_complex_formation, no gene assigned.
- YDR072C_folding -> r_3410_complex in the cytoplasm. r_3410_complex_formation, no gene assigned.
- YDR072C_folding -> r_3411_complex in the cytoplasm. r_3411_complex_formation, no gene assigned.
- YDR072C_folding -> r_3412_complex in the cytoplasm. r_3412_complex_formation, no gene assigned.
- YDR072C_folding -> r_3413_complex in the cytoplasm. r_3413_complex_formation, no gene assigned.
- YDR072C_folding -> r_3414_complex in the cytoplasm. r_3414_complex_formation, no gene assigned.
- YDR072C_folding -> r_3415_complex in the cytoplasm. r_3415_complex_formation, no gene assigned.
- YDR072C_folding -> r_3416_complex in the cytoplasm. r_3416_complex_formation, no gene assigned.
- YDR072C_folding -> r_3417_complex in the cytoplasm. r_3417_complex_formation, no gene assigned.
- YDR072C_folding -> r_3418_complex in the cytoplasm. r_3418_complex_formation, no gene assigned.
- YDR072C_folding -> r_3419_complex in the cytoplasm. r_3419_complex_formation, no gene assigned.
- YDR072C_folding -> r_3420_complex in the cytoplasm. r_3420_complex_formation, no gene assigned.
- YDR072C_folding -> r_3421_complex in the cytoplasm. r_3421_complex_formation, no gene assigned.
- YDR072C_folding -> r_3422_complex in the cytoplasm. r_3422_complex_formation, no gene assigned.
- YDR072C_folding -> r_3423_complex in the cytoplasm. r_3423_complex_formation, no gene assigned.
- YDR072C_folding -> r_3424_complex in the cytoplasm. r_3424_complex_formation, no gene assigned.
- YDR072C_folding -> r_3425_complex in the cytoplasm. r_3425_complex_formation, no gene assigned.
- YDR072C_folding -> r_3426_complex in the cytoplasm. r_3426_complex_formation, no gene assigned.
- YDR072C_folding -> r_3427_complex in the cytoplasm. r_3427_complex_formation, no gene assigned.
- YIL020C_folding -> r_4042_complex in the cytoplasm. r_4042_complex_formation, no gene assigned.
- YDR400W_folding -> r_4045_complex in the cytoplasm. r_4045_complex_formation, no gene assigned.
- YBR222C_folding -> r_4164_fwd_complex in the cytoplasm. r_4164_fwd_complex_formation, no gene assigned.
- YBR222C_folding -> r_4164_rvs_complex in the cytoplasm. r_4164_rvs_complex_formation, no gene assigned.
- 2 YBR281C_folding + 2 YNL191W_folding -> r_4171_complex in the cytoplasm. r_4171_complex_formation, no gene assigned.
- YCR107W_folding -> r_4175_1_fwd_complex in the cytoplasm. r_4175_1_fwd_complex_formation, no gene assigned.
- YCR107W_folding -> r_4175_1_rvs_complex in the cytoplasm. r_4175_1_rvs_complex_formation, no gene assigned.
- YDL243C_folding -> r_4175_2_fwd_complex in the cytoplasm. r_4175_2_fwd_complex_formation, no gene assigned.
- YDL243C_folding -> r_4175_2_rvs_complex in the cytoplasm. r_4175_2_rvs_complex_formation, no gene assigned.
- YJR155W_folding -> r_4175_3_fwd_complex in the cytoplasm. r_4175_3_fwd_complex_formation, no gene assigned.
- YJR155W_folding -> r_4175_3_rvs_complex in the cytoplasm. r_4175_3_rvs_complex_formation, no gene assigned.
- YNL331C_folding -> r_4175_4_fwd_complex in the cytoplasm. r_4175_4_fwd_complex_formation, no gene assigned.
- YNL331C_folding -> r_4175_4_rvs_complex in the cytoplasm. r_4175_4_rvs_complex_formation, no gene assigned.
- YOL165C_folding -> r_4175_5_fwd_complex in the cytoplasm. r_4175_5_fwd_complex_formation, no gene assigned.
- YOL165C_folding -> r_4175_5_rvs_complex in the cytoplasm. r_4175_5_rvs_complex_formation, no gene assigned.
- YPL088W_folding -> r_4175_6_fwd_complex in the cytoplasm. r_4175_6_fwd_complex_formation, no gene assigned.
- YPL088W_folding -> r_4175_6_rvs_complex in the cytoplasm. r_4175_6_rvs_complex_formation, no gene assigned.
- YCR107W_folding -> r_4176_1_fwd_complex in the cytoplasm. r_4176_1_fwd_complex_formation, no gene assigned.
- YCR107W_folding -> r_4176_1_rvs_complex in the cytoplasm. r_4176_1_rvs_complex_formation, no gene assigned.
- YDL243C_folding -> r_4176_2_fwd_complex in the cytoplasm. r_4176_2_fwd_complex_formation, no gene assigned.
- YDL243C_folding -> r_4176_2_rvs_complex in the cytoplasm. r_4176_2_rvs_complex_formation, no gene assigned.
- YJR155W_folding -> r_4176_3_fwd_complex in the cytoplasm. r_4176_3_fwd_complex_formation, no gene assigned.
- YJR155W_folding -> r_4176_3_rvs_complex in the cytoplasm. r_4176_3_rvs_complex_formation, no gene assigned.
- YNL331C_folding -> r_4176_4_fwd_complex in the cytoplasm. r_4176_4_fwd_complex_formation, no gene assigned.
- YNL331C_folding -> r_4176_4_rvs_complex in the cytoplasm. r_4176_4_rvs_complex_formation, no gene assigned.
- YOL165C_folding -> r_4176_5_fwd_complex in the cytoplasm. r_4176_5_fwd_complex_formation, no gene assigned.
- YOL165C_folding -> r_4176_5_rvs_complex in the cytoplasm. r_4176_5_rvs_complex_formation, no gene assigned.
- YPL088W_folding -> r_4176_6_fwd_complex in the cytoplasm. r_4176_6_fwd_complex_formation, no gene assigned.
- YPL088W_folding -> r_4176_6_rvs_complex in the cytoplasm. r_4176_6_rvs_complex_formation, no gene assigned.
- YCR107W_folding -> r_4177_1_fwd_complex in the cytoplasm. r_4177_1_fwd_complex_formation, no gene assigned.
- YCR107W_folding -> r_4177_1_rvs_complex in the cytoplasm. r_4177_1_rvs_complex_formation, no gene assigned.
- YDL243C_folding -> r_4177_2_fwd_complex in the cytoplasm. r_4177_2_fwd_complex_formation, no gene assigned.
- YDL243C_folding -> r_4177_2_rvs_complex in the cytoplasm. r_4177_2_rvs_complex_formation, no gene assigned.
- YJR155W_folding -> r_4177_3_fwd_complex in the cytoplasm. r_4177_3_fwd_complex_formation, no gene assigned.
- YJR155W_folding -> r_4177_3_rvs_complex in the cytoplasm. r_4177_3_rvs_complex_formation, no gene assigned.
- YNL331C_folding -> r_4177_4_fwd_complex in the cytoplasm. r_4177_4_fwd_complex_formation, no gene assigned.
- YNL331C_folding -> r_4177_4_rvs_complex in the cytoplasm. r_4177_4_rvs_complex_formation, no gene assigned.
- YOL165C_folding -> r_4177_5_fwd_complex in the cytoplasm. r_4177_5_fwd_complex_formation, no gene assigned.
- YOL165C_folding -> r_4177_5_rvs_complex in the cytoplasm. r_4177_5_rvs_complex_formation, no gene assigned.
- YPL088W_folding -> r_4177_6_fwd_complex in the cytoplasm. r_4177_6_fwd_complex_formation, no gene assigned.
- YPL088W_folding -> r_4177_6_rvs_complex in the cytoplasm. r_4177_6_rvs_complex_formation, no gene assigned.
- YCR107W_folding -> r_4178_1_fwd_complex in the cytoplasm. r_4178_1_fwd_complex_formation, no gene assigned.
- YCR107W_folding -> r_4178_1_rvs_complex in the cytoplasm. r_4178_1_rvs_complex_formation, no gene assigned.
- YDL243C_folding -> r_4178_2_fwd_complex in the cytoplasm. r_4178_2_fwd_complex_formation, no gene assigned.
- YDL243C_folding -> r_4178_2_rvs_complex in the cytoplasm. r_4178_2_rvs_complex_formation, no gene assigned.
- YJR155W_folding -> r_4178_3_fwd_complex in the cytoplasm. r_4178_3_fwd_complex_formation, no gene assigned.
- YJR155W_folding -> r_4178_3_rvs_complex in the cytoplasm. r_4178_3_rvs_complex_formation, no gene assigned.
- YNL331C_folding -> r_4178_4_fwd_complex in the cytoplasm. r_4178_4_fwd_complex_formation, no gene assigned.
- YNL331C_folding -> r_4178_4_rvs_complex in the cytoplasm. r_4178_4_rvs_complex_formation, no gene assigned.
- YOL165C_folding -> r_4178_5_fwd_complex in the cytoplasm. r_4178_5_fwd_complex_formation, no gene assigned.
- YOL165C_folding -> r_4178_5_rvs_complex in the cytoplasm. r_4178_5_rvs_complex_formation, no gene assigned.
- YPL088W_folding -> r_4178_6_fwd_complex in the cytoplasm. r_4178_6_fwd_complex_formation, no gene assigned.
- YPL088W_folding -> r_4178_6_rvs_complex in the cytoplasm. r_4178_6_rvs_complex_formation, no gene assigned.
- YCR107W_folding -> r_4179_1_fwd_complex in the cytoplasm. r_4179_1_fwd_complex_formation, no gene assigned.
- YCR107W_folding -> r_4179_1_rvs_complex in the cytoplasm. r_4179_1_rvs_complex_formation, no gene assigned.
- YDL243C_folding -> r_4179_2_fwd_complex in the cytoplasm. r_4179_2_fwd_complex_formation, no gene assigned.
- YDL243C_folding -> r_4179_2_rvs_complex in the cytoplasm. r_4179_2_rvs_complex_formation, no gene assigned.
- YJR155W_folding -> r_4179_3_fwd_complex in the cytoplasm. r_4179_3_fwd_complex_formation, no gene assigned.
- YJR155W_folding -> r_4179_3_rvs_complex in the cytoplasm. r_4179_3_rvs_complex_formation, no gene assigned.
- YNL331C_folding -> r_4179_4_fwd_complex in the cytoplasm. r_4179_4_fwd_complex_formation, no gene assigned.
- YNL331C_folding -> r_4179_4_rvs_complex in the cytoplasm. r_4179_4_rvs_complex_formation, no gene assigned.
- YOL165C_folding -> r_4179_5_fwd_complex in the cytoplasm. r_4179_5_fwd_complex_formation, no gene assigned.
- YOL165C_folding -> r_4179_5_rvs_complex in the cytoplasm. r_4179_5_rvs_complex_formation, no gene assigned.
- YPL088W_folding -> r_4179_6_fwd_complex in the cytoplasm. r_4179_6_fwd_complex_formation, no gene assigned.
- YPL088W_folding -> r_4179_6_rvs_complex in the cytoplasm. r_4179_6_rvs_complex_formation, no gene assigned.
- YCR107W_folding -> r_4180_1_fwd_complex in the cytoplasm. r_4180_1_fwd_complex_formation, no gene assigned.
- YCR107W_folding -> r_4180_1_rvs_complex in the cytoplasm. r_4180_1_rvs_complex_formation, no gene assigned.
- YDL243C_folding -> r_4180_2_fwd_complex in the cytoplasm. r_4180_2_fwd_complex_formation, no gene assigned.
- YDL243C_folding -> r_4180_2_rvs_complex in the cytoplasm. r_4180_2_rvs_complex_formation, no gene assigned.
- YJR155W_folding -> r_4180_3_fwd_complex in the cytoplasm. r_4180_3_fwd_complex_formation, no gene assigned.
- YJR155W_folding -> r_4180_3_rvs_complex in the cytoplasm. r_4180_3_rvs_complex_formation, no gene assigned.
- YNL331C_folding -> r_4180_4_fwd_complex in the cytoplasm. r_4180_4_fwd_complex_formation, no gene assigned.
- YNL331C_folding -> r_4180_4_rvs_complex in the cytoplasm. r_4180_4_rvs_complex_formation, no gene assigned.
- YOL165C_folding -> r_4180_5_fwd_complex in the cytoplasm. r_4180_5_fwd_complex_formation, no gene assigned.
- YOL165C_folding -> r_4180_5_rvs_complex in the cytoplasm. r_4180_5_rvs_complex_formation, no gene assigned.
- YPL088W_folding -> r_4180_6_fwd_complex in the cytoplasm. r_4180_6_fwd_complex_formation, no gene assigned.
- YPL088W_folding -> r_4180_6_rvs_complex in the cytoplasm. r_4180_6_rvs_complex_formation, no gene assigned.
- YEL070W_folding -> r_4183_1_fwd_complex in the cytoplasm. r_4183_1_fwd_complex_formation, no gene assigned.
- YEL070W_folding -> r_4183_1_rvs_complex in the cytoplasm. r_4183_1_rvs_complex_formation, no gene assigned.
- YNR073C_folding -> r_4183_2_fwd_complex in the cytoplasm. r_4183_2_fwd_complex_formation, no gene assigned.
- YNR073C_folding -> r_4183_2_rvs_complex in the cytoplasm. r_4183_2_rvs_complex_formation, no gene assigned.
- 3 YER010C_folding -> r_4184_fwd_complex in the cytoplasm. r_4184_fwd_complex_formation, no gene assigned.
- 3 YER010C_folding -> r_4184_rvs_complex in the cytoplasm. r_4184_rvs_complex_formation, no gene assigned.
- 3 YER010C_folding -> r_4185_complex in the cytoplasm. r_4185_complex_formation, no gene assigned.
- YHR044C_folding -> r_4191_2_fwd_complex in the cytoplasm. r_4191_2_fwd_complex_formation, no gene assigned.
- YHR044C_folding -> r_4191_2_rvs_complex in the cytoplasm. r_4191_2_rvs_complex_formation, no gene assigned.
- YHR109W_folding -> r_4192_fwd_complex in the cytoplasm. r_4192_fwd_complex_formation, no gene assigned.
- YHR109W_folding -> r_4192_rvs_complex in the cytoplasm. r_4192_rvs_complex_formation, no gene assigned.
- YIR036C_folding -> r_4198_fwd_complex in the cytoplasm. r_4198_fwd_complex_formation, no gene assigned.
- YIR036C_folding -> r_4198_rvs_complex in the cytoplasm. r_4198_rvs_complex_formation, no gene assigned.
- YMR251W_folding -> r_4200_1_fwd_complex in the cytoplasm. r_4200_1_fwd_complex_formation, no gene assigned.
- YMR251W_folding -> r_4200_1_rvs_complex in the cytoplasm. r_4200_1_rvs_complex_formation, no gene assigned.
- 2 YKR076W_folding -> r_4200_2_fwd_complex in the cytoplasm. r_4200_2_fwd_complex_formation, no gene assigned.
- 2 YKR076W_folding -> r_4200_2_rvs_complex in the cytoplasm. r_4200_2_rvs_complex_formation, no gene assigned.
- 2 YKL069W_folding -> r_4202_fwd_complex in the cytoplasm. r_4202_fwd_complex_formation, no gene assigned.
- 2 YKL069W_folding -> r_4202_rvs_complex in the cytoplasm. r_4202_rvs_complex_formation, no gene assigned.
- YKL215C_folding -> r_4205_complex in the cytoplasm. r_4205_complex_formation, no gene assigned.
- YKL218C_folding -> r_4206_fwd_complex in the cytoplasm. r_4206_fwd_complex_formation, no gene assigned.
- YKL218C_folding -> r_4206_rvs_complex in the cytoplasm. r_4206_rvs_complex_formation, no gene assigned.
- 2 YKR076W_folding -> r_4208_fwd_complex in the cytoplasm. r_4208_fwd_complex_formation, no gene assigned.
- 2 YKR076W_folding -> r_4208_rvs_complex in the cytoplasm. r_4208_rvs_complex_formation, no gene assigned.
- YFL061W_folding -> r_4210_1_fwd_complex in the cytoplasm. r_4210_1_fwd_complex_formation, no gene assigned.
- YFL061W_folding -> r_4210_1_rvs_complex in the cytoplasm. r_4210_1_rvs_complex_formation, no gene assigned.
- YNL335W_folding -> r_4210_2_fwd_complex in the cytoplasm. r_4210_2_fwd_complex_formation, no gene assigned.
- YNL335W_folding -> r_4210_2_rvs_complex in the cytoplasm. r_4210_2_rvs_complex_formation, no gene assigned.
- YFL060C_folding -> r_4211_1_fwd_complex in the cytoplasm. r_4211_1_fwd_complex_formation, no gene assigned.
- YFL060C_folding -> r_4211_1_rvs_complex in the cytoplasm. r_4211_1_rvs_complex_formation, no gene assigned.
- YNL334C_folding -> r_4211_2_fwd_complex in the cytoplasm. r_4211_2_fwd_complex_formation, no gene assigned.
- YNL334C_folding -> r_4211_2_rvs_complex in the cytoplasm. r_4211_2_rvs_complex_formation, no gene assigned.
- YFL059W_folding -> r_4212_1_fwd_complex in the cytoplasm. r_4212_1_fwd_complex_formation, no gene assigned.
- YFL059W_folding -> r_4212_1_rvs_complex in the cytoplasm. r_4212_1_rvs_complex_formation, no gene assigned.
- YNL333W_folding -> r_4212_2_fwd_complex in the cytoplasm. r_4212_2_fwd_complex_formation, no gene assigned.
- YNL333W_folding -> r_4212_2_rvs_complex in the cytoplasm. r_4212_2_rvs_complex_formation, no gene assigned.
- 2 YFR044C_folding -> r_4214_fwd_complex in the cytoplasm. r_4214_fwd_complex_formation, no gene assigned.
- 2 YFR044C_folding -> r_4214_rvs_complex in the cytoplasm. r_4214_rvs_complex_formation, no gene assigned.
- 2 YFR044C_folding -> r_4215_fwd_complex in the cytoplasm. r_4215_fwd_complex_formation, no gene assigned.
- 2 YFR044C_folding -> r_4215_rvs_complex in the cytoplasm. r_4215_rvs_complex_formation, no gene assigned.
- YDL219W_folding -> r_4218_fwd_complex in the cytoplasm. r_4218_fwd_complex_formation, no gene assigned.
- YDL219W_folding -> r_4218_rvs_complex in the cytoplasm. r_4218_rvs_complex_formation, no gene assigned.
- YDL219W_folding -> r_4219_fwd_complex in the cytoplasm. r_4219_fwd_complex_formation, no gene assigned.
- YDL219W_folding -> r_4219_rvs_complex in the cytoplasm. r_4219_rvs_complex_formation, no gene assigned.
- YDL246C_folding -> r_4221_fwd_complex in the cytoplasm. r_4221_fwd_complex_formation, no gene assigned.
- YDL246C_folding -> r_4221_rvs_complex in the cytoplasm. r_4221_rvs_complex_formation, no gene assigned.
- YDR051C_folding -> r_4225_1_fwd_complex in the cytoplasm. r_4225_1_fwd_complex_formation, no gene assigned.
- YDR051C_folding -> r_4225_1_rvs_complex in the cytoplasm. r_4225_1_rvs_complex_formation, no gene assigned.
- YDR111C_folding -> r_4226_fwd_complex in the cytoplasm. r_4226_fwd_complex_formation, no gene assigned.
- YDR111C_folding -> r_4226_rvs_complex in the cytoplasm. r_4226_rvs_complex_formation, no gene assigned.
- YDR242W_folding -> r_4227_fwd_complex in the cytoplasm. r_4227_fwd_complex_formation, no gene assigned.
- YDR242W_folding -> r_4227_rvs_complex in the cytoplasm. r_4227_rvs_complex_formation, no gene assigned.
- YDR242W_folding -> r_4228_fwd_complex in the cytoplasm. r_4228_fwd_complex_formation, no gene assigned.
- YDR242W_folding -> r_4228_rvs_complex in the cytoplasm. r_4228_rvs_complex_formation, no gene assigned.
- YDR242W_folding -> r_4229_fwd_complex in the cytoplasm. r_4229_fwd_complex_formation, no gene assigned.
- YDR242W_folding -> r_4229_rvs_complex in the cytoplasm. r_4229_rvs_complex_formation, no gene assigned.
- YDR242W_folding -> r_4230_fwd_complex in the cytoplasm. r_4230_fwd_complex_formation, no gene assigned.
- YDR242W_folding -> r_4230_rvs_complex in the cytoplasm. r_4230_rvs_complex_formation, no gene assigned.
- YDR242W_folding -> r_4231_fwd_complex in the cytoplasm. r_4231_fwd_complex_formation, no gene assigned.
- YDR242W_folding -> r_4231_rvs_complex in the cytoplasm. r_4231_rvs_complex_formation, no gene assigned.
- YDR248C_folding -> r_4232_complex in the cytoplasm. r_4232_complex_formation, no gene assigned.
- YDR410C_folding -> r_4233_fwd_complex in the cytoplasm. r_4233_fwd_complex_formation, no gene assigned.
- YDR410C_folding -> r_4233_rvs_complex in the cytoplasm. r_4233_rvs_complex_formation, no gene assigned.
- 4 YDR516C_folding -> r_4235_complex in the cytoplasm. r_4235_complex_formation, no gene assigned.
- 2 YDR533C_folding -> r_4236_1_fwd_complex in the cytoplasm. r_4236_1_fwd_complex_formation, no gene assigned.
- 2 YDR533C_folding -> r_4236_1_rvs_complex in the cytoplasm. r_4236_1_rvs_complex_formation, no gene assigned.
- YMR322C_folding -> r_4236_2_fwd_complex in the cytoplasm. r_4236_2_fwd_complex_formation, no gene assigned.
- YMR322C_folding -> r_4236_2_rvs_complex in the cytoplasm. r_4236_2_rvs_complex_formation, no gene assigned.
- 2 YOR391C_folding -> r_4236_3_fwd_complex in the cytoplasm. r_4236_3_fwd_complex_formation, no gene assigned.
- 2 YOR391C_folding -> r_4236_3_rvs_complex in the cytoplasm. r_4236_3_rvs_complex_formation, no gene assigned.
- YPL280W_folding -> r_4236_4_fwd_complex in the cytoplasm. r_4236_4_fwd_complex_formation, no gene assigned.
- YPL280W_folding -> r_4236_4_rvs_complex in the cytoplasm. r_4236_4_rvs_complex_formation, no gene assigned.
- YGL017W_folding -> r_4239_fwd_complex in the cytoplasm. r_4239_fwd_complex_formation, no gene assigned.
- YGL017W_folding -> r_4239_rvs_complex in the cytoplasm. r_4239_rvs_complex_formation, no gene assigned.
- YGL169W_folding -> r_4247_complex in the cytoplasm. r_4247_complex_formation, no gene assigned.
- YGL196W_folding -> r_4248_fwd_complex in the cytoplasm. r_4248_fwd_complex_formation, no gene assigned.
- YGL196W_folding -> r_4248_rvs_complex in the cytoplasm. r_4248_rvs_complex_formation, no gene assigned.
- YGR234W_folding -> r_4254_complex in the cytoplasm. r_4254_complex_formation, no gene assigned.
- YGR234W_folding -> r_4255_complex in the cytoplasm. r_4255_complex_formation, no gene assigned.
- 2 YJL126W_folding -> r_4260_fwd_complex in the cytoplasm. r_4260_fwd_complex_formation, no gene assigned.
- 2 YJL126W_folding -> r_4260_rvs_complex in the cytoplasm. r_4260_rvs_complex_formation, no gene assigned.
- 2 YJL126W_folding -> r_4261_fwd_complex in the cytoplasm. r_4261_fwd_complex_formation, no gene assigned.
- 2 YJL126W_folding -> r_4261_rvs_complex in the cytoplasm. r_4261_rvs_complex_formation, no gene assigned.
- YJR069C_folding -> r_4265_complex in the cytoplasm. r_4265_complex_formation, no gene assigned.
- YJR069C_folding -> r_4266_complex in the cytoplasm. r_4266_complex_formation, no gene assigned.
- YJR069C_folding -> r_4267_complex in the cytoplasm. r_4267_complex_formation, no gene assigned.
- YJR069C_folding -> r_4268_complex in the cytoplasm. r_4268_complex_formation, no gene assigned.
- YJR069C_folding -> r_4269_fwd_complex in the cytoplasm. r_4269_fwd_complex_formation, no gene assigned.
- YJR069C_folding -> r_4269_rvs_complex in the cytoplasm. r_4269_rvs_complex_formation, no gene assigned.
- YJR149W_folding -> r_4273_fwd_complex in the cytoplasm. r_4273_fwd_complex_formation, no gene assigned.
- YJR149W_folding -> r_4273_rvs_complex in the cytoplasm. r_4273_rvs_complex_formation, no gene assigned.
- YLL058W_folding -> r_4274_1_fwd_complex in the cytoplasm. r_4274_1_fwd_complex_formation, no gene assigned.
- YLL058W_folding -> r_4274_1_rvs_complex in the cytoplasm. r_4274_1_rvs_complex_formation, no gene assigned.
- YLR099C_folding -> r_4277_1_fwd_complex in the cytoplasm. r_4277_1_fwd_complex_formation, no gene assigned.
- YLR099C_folding -> r_4277_1_rvs_complex in the cytoplasm. r_4277_1_rvs_complex_formation, no gene assigned.
- YLR143W_folding -> r_4278_complex in the cytoplasm. r_4278_complex_formation, no gene assigned.
- YLR345W_folding -> r_4282_complex in the cytoplasm. r_4282_complex_formation, no gene assigned.
- YLR446W_folding -> r_4283_complex in the cytoplasm. r_4283_complex_formation, no gene assigned.
- YLR446W_folding -> r_4284_complex in the cytoplasm. r_4284_complex_formation, no gene assigned.
- YLR446W_folding -> r_4285_complex in the cytoplasm. r_4285_complex_formation, no gene assigned.
- YLR446W_folding -> r_4286_complex in the cytoplasm. r_4286_complex_formation, no gene assigned.
- YLR446W_folding -> r_4287_complex in the cytoplasm. r_4287_complex_formation, no gene assigned.
- YMR210W_folding -> r_4309_complex in the cytoplasm. r_4309_complex_formation, no gene assigned.
- 2 YNL092W_folding -> r_4312_fwd_complex in the cytoplasm. r_4312_fwd_complex_formation, no gene assigned.
- 2 YNL092W_folding -> r_4312_rvs_complex in the cytoplasm. r_4312_rvs_complex_formation, no gene assigned.
- YNL274C_folding -> r_4315_fwd_complex in the cytoplasm. r_4315_fwd_complex_formation, no gene assigned.
- YNL274C_folding -> r_4315_rvs_complex in the cytoplasm. r_4315_rvs_complex_formation, no gene assigned.
- YOL157C_folding -> r_4317_fwd_complex in the cytoplasm. r_4317_fwd_complex_formation, no gene assigned.
- YOL157C_folding -> r_4317_rvs_complex in the cytoplasm. r_4317_rvs_complex_formation, no gene assigned.
- YOL157C_folding -> r_4318_fwd_complex in the cytoplasm. r_4318_fwd_complex_formation, no gene assigned.
- YOL157C_folding -> r_4318_rvs_complex in the cytoplasm. r_4318_rvs_complex_formation, no gene assigned.
- YOL157C_folding -> r_4319_fwd_complex in the cytoplasm. r_4319_fwd_complex_formation, no gene assigned.
- YOL157C_folding -> r_4319_rvs_complex in the cytoplasm. r_4319_rvs_complex_formation, no gene assigned.
- YOR251C_folding -> r_4326_1_fwd_complex in the cytoplasm. r_4326_1_fwd_complex_formation, no gene assigned.
- YOR251C_folding -> r_4326_1_rvs_complex in the cytoplasm. r_4326_1_rvs_complex_formation, no gene assigned.
- YPR127W_folding -> r_4330_fwd_complex in the cytoplasm. r_4330_fwd_complex_formation, no gene assigned.
- YPR127W_folding -> r_4330_rvs_complex in the cytoplasm. r_4330_rvs_complex_formation, no gene assigned.
- YHR201C_folding -> r_4333_1_fwd_complex in the cytoplasm. r_4333_1_fwd_complex_formation, no gene assigned.
- YHR201C_folding -> r_4333_1_rvs_complex in the cytoplasm. r_4333_1_rvs_complex_formation, no gene assigned.
- 2 YLR351C_folding -> r_4336_fwd_complex in the cytoplasm. r_4336_fwd_complex_formation, no gene assigned.
- 2 YLR351C_folding -> r_4336_rvs_complex in the cytoplasm. r_4336_rvs_complex_formation, no gene assigned.
- YOL157C_folding -> r_4338_fwd_complex in the cytoplasm. r_4338_fwd_complex_formation, no gene assigned.
- YOL157C_folding -> r_4338_rvs_complex in the cytoplasm. r_4338_rvs_complex_formation, no gene assigned.
- YEL066W_folding -> r_4340_fwd_complex in the cytoplasm. r_4340_fwd_complex_formation, no gene assigned.
- YEL066W_folding -> r_4340_rvs_complex in the cytoplasm. r_4340_rvs_complex_formation, no gene assigned.
- YHR201C_folding -> r_4403_1_complex in the cytoplasm. r_4403_1_complex_formation, no gene assigned.
- YIL053W_folding -> r_4435_1_complex in the cytoplasm. r_4435_1_complex_formation, no gene assigned.
- YER062C_folding -> r_4435_2_complex in the cytoplasm. r_4435_2_complex_formation, no gene assigned.
- YJR130C_folding -> r_4484_1_fwd_complex in the cytoplasm. r_4484_1_fwd_complex_formation, no gene assigned.
- YJR130C_folding -> r_4484_1_rvs_complex in the cytoplasm. r_4484_1_rvs_complex_formation, no gene assigned.
- YLL058W_folding -> r_4484_2_fwd_complex in the cytoplasm. r_4484_2_fwd_complex_formation, no gene assigned.
- YLL058W_folding -> r_4484_2_rvs_complex in the cytoplasm. r_4484_2_rvs_complex_formation, no gene assigned.
- YBR110W_peptide -> YBR110W_translocate_1 in the cytoplasm. YBR110W signal peptide recognition, no gene assigned.
- YBR110W_translocate_1 -> YBR110W_translocate_2 in the cytoplasm. YBR110W signal peptide recognition, no gene assigned.
- 2 H2O + 2 GTP + YBR110W_translocate_2 -> H+ + 2 phosphate + 2 GDP + YBR110W_translocate_3 in the cytoplasm. Biding of YBR110W-SRPC-SRC to the translocator SEC61C SRCPC and SRC dissociation, no gene assigned.
- 2 H2O + 2 GTP + YBR110W_translocate_2 -> H+ + 2 phosphate + 2 GDP + YBR110W_translocate_3 in the cytoplasm. Biding of YBR110W-SRPC-SRC to the translocator SEC61C alternative SRCPC and SRC dissociation, no gene assigned.
- YBR115C_peptide -> YBR115C_folding in the cytoplasm. YBR115C folding into c, no gene assigned.
- YBR115C_folding -> YBR115C_misfolding in the cytoplasm. YBR115C Misfolding, no gene assigned.
- YBR115C_misfolding -> YBR115C_subunit in the cytoplasm. YBR115C Misfolding, no gene assigned.
- 1809 H2O + 1809 ATP + YBR115C_subunit -> 1809 H+ + 1809 phosphate + 75 L-glutamate + 22 L-methionine + 91 L-alanine + 42 L-glutamine + 1809 ADP + 97 L-aspartate + 90 L-glycine + 61 L-arginine + 80 L-asparagine + 95 L-serine + 14 L-cysteine + 26 L-histidine + 81 L-isoleucine + 74 L-proline + 86 L-threonine + 18 L-tryptophan + 51 L-tyrosine + 142 L-leucine + 86 L-lysine + 61 L-phenylalanine + 101 L-valine in the cytoplasm. r_YBR115C_subunit_degradation, no gene assigned.
- YBR121C_peptide -> YBR121C_folding in the cytoplasm. YBR121C folding into c, no gene assigned.
- YBR121C_folding -> YBR121C_misfolding in the cytoplasm. YBR121C Misfolding, no gene assigned.
- YBR121C_misfolding -> YBR121C_subunit in the cytoplasm. YBR121C Misfolding, no gene assigned.
- 867 H2O + 867 ATP + YBR121C_subunit -> 867 H+ + 867 phosphate + 61 L-glutamate + 13 L-methionine + 49 L-alanine + 16 L-glutamine + 867 ADP + 49 L-aspartate + 41 L-glycine + 36 L-arginine + 23 L-asparagine + 39 L-serine + 6 L-cysteine + 13 L-histidine + 37 L-isoleucine + 30 L-proline + 30 L-threonine + 7 L-tryptophan + 18 L-tyrosine + 56 L-leucine + 60 L-lysine + 33 L-phenylalanine + 51 L-valine in the cytoplasm. r_YBR121C_subunit_degradation, no gene assigned.
- YBR126C_peptide -> YBR126C_folding in the cytoplasm. YBR126C folding into c, no gene assigned.
- YBR126C_folding -> YBR126C_misfolding in the cytoplasm. YBR126C Misfolding, no gene assigned.
- YBR126C_misfolding -> YBR126C_subunit in the cytoplasm. YBR126C Misfolding, no gene assigned.
- 643 H2O + 643 ATP + YBR126C_subunit -> 643 H+ + 643 phosphate + 35 L-glutamate + 9 L-methionine + 23 L-alanine + 18 L-glutamine + 643 ADP + 24 L-aspartate + 31 L-glycine + 15 L-arginine + 30 L-asparagine + 39 L-serine + 4 L-cysteine + 15 L-histidine + 30 L-isoleucine + 19 L-proline + 26 L-threonine + 10 L-tryptophan + 21 L-tyrosine + 46 L-leucine + 32 L-lysine + 24 L-phenylalanine + 45 L-valine in the cytoplasm. r_YBR126C_subunit_degradation, no gene assigned.
- YBR127C_peptide -> YBR127C_translocate_1 in the cytoplasm. YBR127C_Post_translation_PSTA_sec_RAC_complex, no gene assigned.
- H2O + ATP + YBR127C_translocate_1 -> H+ + phosphate + ADP + YBR127C_translocate_2 in the cytoplasm. YBR127C_Post_translation_PSTA_sec_Ssa1_Ydj1_Snl1_complex, no gene assigned.
- YBR127C_translocate_2 -> YBR127C_translocate_3 in the cytoplasm. YBR127C_Post_translation_PSTA_sec_SEC61SEC63C_complex, no gene assigned.
- YBR132C_peptide -> YBR132C_translocate_1 in the cytoplasm. YBR132C_Post_translation_PSTA_sec_RAC_complex, no gene assigned.
- H2O + ATP + YBR132C_translocate_1 -> H+ + phosphate + ADP + YBR132C_translocate_2 in the cytoplasm. YBR132C_Post_translation_PSTA_sec_Ssa1_Ydj1_Snl1_complex, no gene assigned.
- YBR132C_translocate_2 -> YBR132C_translocate_3 in the cytoplasm. YBR132C_Post_translation_PSTA_sec_SEC61SEC63C_complex, no gene assigned.
- YBR149W_peptide -> YBR149W_folding in the cytoplasm. YBR149W folding into c, no gene assigned.
- YBR149W_folding -> YBR149W_misfolding in the cytoplasm. YBR149W Misfolding, no gene assigned.
- YBR149W_misfolding -> YBR149W_subunit in the cytoplasm. YBR149W Misfolding, no gene assigned.
- 447 H2O + 447 ATP + YBR149W_subunit -> 447 H+ + 447 phosphate + 29 L-glutamate + 6 L-methionine + 21 L-alanine + 7 L-glutamine + 447 ADP + 19 L-aspartate + 19 L-glycine + 13 L-arginine + 17 L-asparagine + 20 L-serine + 3 L-cysteine + 10 L-histidine + 24 L-isoleucine + 21 L-proline + 19 L-threonine + 4 L-tryptophan + 14 L-tyrosine + 40 L-leucine + 26 L-lysine + 12 L-phenylalanine + 21 L-valine in the cytoplasm. r_YBR149W_subunit_degradation, no gene assigned.
- YBR153W_peptide -> YBR153W_folding in the cytoplasm. YBR153W folding into c, no gene assigned.
- YBR153W_folding -> YBR153W_misfolding in the cytoplasm. YBR153W Misfolding, no gene assigned.
- YBR153W_misfolding -> YBR153W_subunit in the cytoplasm. YBR153W Misfolding, no gene assigned.
- 317 H2O + 317 ATP + YBR153W_subunit -> 317 H+ + 317 phosphate + 11 L-glutamate + 6 L-methionine + 10 L-alanine + 10 L-glutamine + 317 ADP + 15 L-aspartate + 16 L-glycine + 10 L-arginine + 12 L-asparagine + 16 L-serine + 4 L-cysteine + 6 L-histidine + 20 L-isoleucine + 17 L-proline + 20 L-threonine + 5 L-tryptophan + 4 L-tyrosine + 23 L-leucine + 14 L-lysine + 7 L-phenylalanine + 19 L-valine in the cytoplasm. r_YBR153W_subunit_degradation, no gene assigned.
- YBR159W_peptide -> YBR159W_translocate_1 in the cytoplasm. YBR159W signal peptide recognition, no gene assigned.
- YBR159W_translocate_1 -> YBR159W_translocate_2 in the cytoplasm. YBR159W signal peptide recognition, no gene assigned.
- 2 H2O + 2 GTP + YBR159W_translocate_2 -> H+ + 2 phosphate + 2 GDP + YBR159W_translocate_3 in the cytoplasm. Biding of YBR159W-SRPC-SRC to the translocator SEC61C SRCPC and SRC dissociation, no gene assigned.
- 2 H2O + 2 GTP + YBR159W_translocate_2 -> H+ + 2 phosphate + 2 GDP + YBR159W_translocate_3 in the cytoplasm. Biding of YBR159W-SRPC-SRC to the translocator SEC61C alternative SRCPC and SRC dissociation, no gene assigned.
- YBR161W_peptide -> YBR161W_translocate_1 in the cytoplasm. YBR161W signal peptide recognition, no gene assigned.
- YBR161W_translocate_1 -> YBR161W_translocate_2 in the cytoplasm. YBR161W signal peptide recognition, no gene assigned.
- 2 H2O + 2 GTP + YBR161W_translocate_2 -> H+ + 2 phosphate + 2 GDP + YBR161W_translocate_3 in the cytoplasm. Biding of YBR161W-SRPC-SRC to the translocator SEC61C SRCPC and SRC dissociation, no gene assigned.